Model Exported from COBRA Toolbox (emilpaulitz/PCM): Water-water cycle (part 136 of 206)
Organism: an organism or community that the file does not name
4779 reactions and 70 genes.

3140. photosystem II, EC 1.10.3.9
   2 H2O, water [chloroplast] + 4 H+, proton [chloroplast] + 4 Photon [chloroplast] + 2 Plastoquinone-9 [chloroplast] + 0.00847227 prot_G00024 [chloroplast] + 0.00585607 prot_G00137 [chloroplast] + 0.00852701 prot_G00232 [chloroplast] + 0.0043989 prot_G00284 [chloroplast] + 0.00411388 prot_G00503 [chloroplast] + 0.00354605 prot_G00579 [chloroplast] + 0.0105973 prot_G00800 [chloroplast] + 0.00334461 prot_G00816 [chloroplast] + 0.00747528 prot_G01199 [chloroplast] + 0.0118793 prot_G01575 [chloroplast] + 0.0033811 prot_G01684 [chloroplast] + 0.0266649 prot_G01698 [chloroplast] + 0.0170967 prot_G01731 [chloroplast] + 0.0144323 prot_P56761 [chloroplast] + 0.00342562 prot_P56779 [chloroplast] + 0.00150243 prot_P56781 [chloroplast] + 0.0025454 prot_P56782 [chloroplast] + 0.00239724 prot_P56790 [chloroplast] + 0.00163125 prot_P60129 [chloroplast] + 0.00139477 prot_P61839 [chloroplast] + 0.00161446 prot_P62095 [chloroplast] + 0.00152104 prot_P62100 [chloroplast] + 0.00138054 prot_P62109 [chloroplast] + 0.00172321 prot_P62113 [chloroplast] => O2, oxygen [chloroplast] + 4 H+, proton [thylakoidLumen] + 2 Plastoquinol-9 [chloroplast]
   Genes: ATTanz_1_CG10110 and ATTanz_1_CG10540 and ATTanz_1_CG11450 and ATTanz_1_CG11570 and ATTanz_1_1G15490 and ATTanz_1_1G42390 and ATTanz_1_1G59910 and ATTanz_1_1G70640 and ATTanz_1_2G14190 and ATTanz_1_2G29960 and ATTanz_1_3G30260 and ATTanz_1_3G46540 and ATTanz_1_4G14150 and AtCg00070 and AtCg00080 and AtCg00220 and AtCg00270 and AtCg00300 and AtCg00550 and AtCg00560 and AtCg00570 and AtCg00580 and AtCg00690 and AtCg00700

3141. photosystem II, EC 1.10.3.9
   2 H2O, water [chloroplast] + 4 H+, proton [chloroplast] + 4 Photon [chloroplast] + 2 Plastoquinone-9 [chloroplast] + 0.00847227 prot_G00024 [chloroplast] + 0.00585607 prot_G00137 [chloroplast] + 0.00852701 prot_G00232 [chloroplast] + 0.0043989 prot_G00284 [chloroplast] + 0.00411388 prot_G00503 [chloroplast] + 0.00354605 prot_G00579 [chloroplast] + 0.0105973 prot_G00800 [chloroplast] + 0.00334461 prot_G00816 [chloroplast] + 0.00747528 prot_G01199 [chloroplast] + 0.0106965 prot_G01588 [chloroplast] + 0.0266649 prot_G01696 [chloroplast] + 0.0033811 prot_G01765 [chloroplast] + 0.0167511 prot_G01767 [chloroplast] + 0.0144323 prot_P56761 [chloroplast] + 0.00342562 prot_P56779 [chloroplast] + 0.00150243 prot_P56781 [chloroplast] + 0.0025454 prot_P56782 [chloroplast] + 0.00239724 prot_P56790 [chloroplast] + 0.00163125 prot_P60129 [chloroplast] + 0.00139477 prot_P61839 [chloroplast] + 0.00161446 prot_P62095 [chloroplast] + 0.00152104 prot_P62100 [chloroplast] + 0.00138054 prot_P62109 [chloroplast] + 0.00172321 prot_P62113 [chloroplast] => O2, oxygen [chloroplast] + 4 H+, proton [thylakoidLumen] + 2 Plastoquinol-9 [chloroplast]
   Genes: ATTanz_1_CG10360 and ATTanz_1_CG10590 and ATTanz_1_CG11350 and ATTanz_1_CG11360 and ATTanz_1_1G15490 and ATTanz_1_1G42390 and ATTanz_1_1G59910 and ATTanz_1_1G70640 and ATTanz_1_2G14190 and ATTanz_1_2G29960 and ATTanz_1_3G30260 and ATTanz_1_3G46540 and ATTanz_1_4G14150 and AtCg00070 and AtCg00080 and AtCg00220 and AtCg00270 and AtCg00300 and AtCg00550 and AtCg00560 and AtCg00570 and AtCg00580 and AtCg00690 and AtCg00700

3142. photosystem II, EC 1.10.3.9
   2 H2O, water [chloroplast] + 4 H+, proton [chloroplast] + 4 Photon [chloroplast] + 2 Plastoquinone-9 [chloroplast] + 0.00847227 prot_G00024 [chloroplast] + 0.00585607 prot_G00137 [chloroplast] + 0.00852701 prot_G00232 [chloroplast] + 0.0043989 prot_G00284 [chloroplast] + 0.00411388 prot_G00503 [chloroplast] + 0.00354605 prot_G00579 [chloroplast] + 0.0105973 prot_G00800 [chloroplast] + 0.00334461 prot_G00816 [chloroplast] + 0.00747528 prot_G01199 [chloroplast] + 0.0106965 prot_G01588 [chloroplast] + 0.0033811 prot_G01664 [chloroplast] + 0.0266649 prot_G01696 [chloroplast] + 0.0170967 prot_G01731 [chloroplast] + 0.0144323 prot_P56761 [chloroplast] + 0.00342562 prot_P56779 [chloroplast] + 0.00150243 prot_P56781 [chloroplast] + 0.0025454 prot_P56782 [chloroplast] + 0.00239724 prot_P56790 [chloroplast] + 0.00163125 prot_P60129 [chloroplast] + 0.00139477 prot_P61839 [chloroplast] + 0.00161446 prot_P62095 [chloroplast] + 0.00152104 prot_P62100 [chloroplast] + 0.00138054 prot_P62109 [chloroplast] + 0.00172321 prot_P62113 [chloroplast] => O2, oxygen [chloroplast] + 4 H+, proton [thylakoidLumen] + 2 Plastoquinol-9 [chloroplast]
   Genes: ATTanz_1_CG10360 and ATTanz_1_CG10590 and ATTanz_1_CG11260 and ATTanz_1_CG11450 and ATTanz_1_1G15490 and ATTanz_1_1G42390 and ATTanz_1_1G59910 and ATTanz_1_1G70640 and ATTanz_1_2G14190 and ATTanz_1_2G29960 and ATTanz_1_3G30260 and ATTanz_1_3G46540 and ATTanz_1_4G14150 and AtCg00070 and AtCg00080 and AtCg00220 and AtCg00270 and AtCg00300 and AtCg00550 and AtCg00560 and AtCg00570 and AtCg00580 and AtCg00690 and AtCg00700

3143. photosystem II, EC 1.10.3.9
   2 H2O, water [chloroplast] + 4 H+, proton [chloroplast] + 4 Photon [chloroplast] + 2 Plastoquinone-9 [chloroplast] + 0.00847227 prot_G00024 [chloroplast] + 0.00585607 prot_G00137 [chloroplast] + 0.00852701 prot_G00232 [chloroplast] + 0.0043989 prot_G00284 [chloroplast] + 0.00411388 prot_G00503 [chloroplast] + 0.00354605 prot_G00579 [chloroplast] + 0.0105973 prot_G00800 [chloroplast] + 0.00334461 prot_G00816 [chloroplast] + 0.00747528 prot_G01199 [chloroplast] + 0.0106965 prot_G01588 [chloroplast] + 0.0170967 prot_G01673 [chloroplast] + 0.0266649 prot_G01696 [chloroplast] + 0.0033811 prot_G01722 [chloroplast] + 0.0144323 prot_P56761 [chloroplast] + 0.00342562 prot_P56779 [chloroplast] + 0.00150243 prot_P56781 [chloroplast] + 0.0025454 prot_P56782 [chloroplast] + 0.00239724 prot_P56790 [chloroplast] + 0.00163125 prot_P60129 [chloroplast] + 0.00139477 prot_P61839 [chloroplast] + 0.00161446 prot_P62095 [chloroplast] + 0.00152104 prot_P62100 [chloroplast] + 0.00138054 prot_P62109 [chloroplast] + 0.00172321 prot_P62113 [chloroplast] => O2, oxygen [chloroplast] + 4 H+, proton [thylakoidLumen] + 2 Plastoquinol-9 [chloroplast]
   Genes: ATTanz_1_CG10360 and ATTanz_1_CG10590 and ATTanz_1_CG11250 and ATTanz_1_CG11460 and ATTanz_1_1G15490 and ATTanz_1_1G42390 and ATTanz_1_1G59910 and ATTanz_1_1G70640 and ATTanz_1_2G14190 and ATTanz_1_2G29960 and ATTanz_1_3G30260 and ATTanz_1_3G46540 and ATTanz_1_4G14150 and AtCg00070 and AtCg00080 and AtCg00220 and AtCg00270 and AtCg00300 and AtCg00550 and AtCg00560 and AtCg00570 and AtCg00580 and AtCg00690 and AtCg00700

3144. photosystem II, EC 1.10.3.9
   2 H2O, water [chloroplast] + 4 H+, proton [chloroplast] + 4 Photon [chloroplast] + 2 Plastoquinone-9 [chloroplast] + 0.00847227 prot_G00024 [chloroplast] + 0.00585607 prot_G00137 [chloroplast] + 0.00852701 prot_G00232 [chloroplast] + 0.0043989 prot_G00284 [chloroplast] + 0.00411388 prot_G00503 [chloroplast] + 0.00354605 prot_G00579 [chloroplast] + 0.0105973 prot_G00800 [chloroplast] + 0.00334461 prot_G00816 [chloroplast] + 0.00747528 prot_G01199 [chloroplast] + 0.0118793 prot_G01589 [chloroplast] + 0.0170967 prot_G01673 [chloroplast] + 0.0033811 prot_G01684 [chloroplast] + 0.0266649 prot_G01698 [chloroplast] + 0.0144323 prot_P56761 [chloroplast] + 0.00342562 prot_P56779 [chloroplast] + 0.00150243 prot_P56781 [chloroplast] + 0.0025454 prot_P56782 [chloroplast] + 0.00239724 prot_P56790 [chloroplast] + 0.00163125 prot_P60129 [chloroplast] + 0.00139477 prot_P61839 [chloroplast] + 0.00161446 prot_P62095 [chloroplast] + 0.00152104 prot_P62100 [chloroplast] + 0.00138054 prot_P62109 [chloroplast] + 0.00172321 prot_P62113 [chloroplast] => O2, oxygen [chloroplast] + 4 H+, proton [thylakoidLumen] + 2 Plastoquinol-9 [chloroplast]
   Genes: ATTanz_1_CG10300 and ATTanz_1_CG10540 and ATTanz_1_CG11250 and ATTanz_1_CG11570 and ATTanz_1_1G15490 and ATTanz_1_1G42390 and ATTanz_1_1G59910 and ATTanz_1_1G70640 and ATTanz_1_2G14190 and ATTanz_1_2G29960 and ATTanz_1_3G30260 and ATTanz_1_3G46540 and ATTanz_1_4G14150 and AtCg00070 and AtCg00080 and AtCg00220 and AtCg00270 and AtCg00300 and AtCg00550 and AtCg00560 and AtCg00570 and AtCg00580 and AtCg00690 and AtCg00700

3145. photosystem II, EC 1.10.3.9
   2 H2O, water [chloroplast] + 4 H+, proton [chloroplast] + 4 Photon [chloroplast] + 2 Plastoquinone-9 [chloroplast] + 0.00847227 prot_G00024 [chloroplast] + 0.00585607 prot_G00137 [chloroplast] + 0.00852701 prot_G00232 [chloroplast] + 0.0043989 prot_G00284 [chloroplast] + 0.00411388 prot_G00503 [chloroplast] + 0.00354605 prot_G00579 [chloroplast] + 0.00334461 prot_G00816 [chloroplast] + 0.00721216 prot_G01079 [chloroplast] + 0.0106338 prot_G01365 [chloroplast] + 0.0118793 prot_G01589 [chloroplast] + 0.0266649 prot_G01619 [chloroplast] + 0.0033811 prot_G01664 [chloroplast] + 0.0167511 prot_G01767 [chloroplast] + 0.0144323 prot_P56761 [chloroplast] + 0.00342562 prot_P56779 [chloroplast] + 0.00150243 prot_P56781 [chloroplast] + 0.0025454 prot_P56782 [chloroplast] + 0.00239724 prot_P56790 [chloroplast] + 0.00163125 prot_P60129 [chloroplast] + 0.00139477 prot_P61839 [chloroplast] + 0.00161446 prot_P62095 [chloroplast] + 0.00152104 prot_P62100 [chloroplast] + 0.00138054 prot_P62109 [chloroplast] + 0.00172321 prot_P62113 [chloroplast] => O2, oxygen [chloroplast] + 4 H+, proton [thylakoidLumen] + 2 Plastoquinol-9 [chloroplast]
   Genes: ATTanz_1_CG10300 and ATTanz_1_CG10500 and ATTanz_1_CG11260 and ATTanz_1_CG11350 and ATTanz_1_1G15490 and ATTanz_1_1G42390 and ATTanz_1_1G59910 and ATTanz_1_1G70640 and ATTanz_1_2G14190 and ATTanz_1_2G29960 and ATTanz_1_3G30260 and ATTanz_1_4G28350 and ATTanz_1_5G66040 and AtCg00070 and AtCg00080 and AtCg00220 and AtCg00270 and AtCg00300 and AtCg00550 and AtCg00560 and AtCg00570 and AtCg00580 and AtCg00690 and AtCg00700

3146. photosystem II, EC 1.10.3.9
   2 H2O, water [chloroplast] + 4 H+, proton [chloroplast] + 4 Photon [chloroplast] + 2 Plastoquinone-9 [chloroplast] + 0.00847227 prot_G00024 [chloroplast] + 0.00585607 prot_G00137 [chloroplast] + 0.00852701 prot_G00232 [chloroplast] + 0.0043989 prot_G00284 [chloroplast] + 0.00411388 prot_G00503 [chloroplast] + 0.00354605 prot_G00579 [chloroplast] + 0.0105973 prot_G00800 [chloroplast] + 0.00334461 prot_G00816 [chloroplast] + 0.00747528 prot_G01199 [chloroplast] + 0.0118793 prot_G01589 [chloroplast] + 0.0266649 prot_G01698 [chloroplast] + 0.0170967 prot_G01731 [chloroplast] + 0.0033811 prot_G01765 [chloroplast] + 0.0144323 prot_P56761 [chloroplast] + 0.00342562 prot_P56779 [chloroplast] + 0.00150243 prot_P56781 [chloroplast] + 0.0025454 prot_P56782 [chloroplast] + 0.00239724 prot_P56790 [chloroplast] + 0.00163125 prot_P60129 [chloroplast] + 0.00139477 prot_P61839 [chloroplast] + 0.00161446 prot_P62095 [chloroplast] + 0.00152104 prot_P62100 [chloroplast] + 0.00138054 prot_P62109 [chloroplast] + 0.00172321 prot_P62113 [chloroplast] => O2, oxygen [chloroplast] + 4 H+, proton [thylakoidLumen] + 2 Plastoquinol-9 [chloroplast]
   Genes: ATTanz_1_CG10300 and ATTanz_1_CG10540 and ATTanz_1_CG11360 and ATTanz_1_CG11450 and ATTanz_1_1G15490 and ATTanz_1_1G42390 and ATTanz_1_1G59910 and ATTanz_1_1G70640 and ATTanz_1_2G14190 and ATTanz_1_2G29960 and ATTanz_1_3G30260 and ATTanz_1_3G46540 and ATTanz_1_4G14150 and AtCg00070 and AtCg00080 and AtCg00220 and AtCg00270 and AtCg00300 and AtCg00550 and AtCg00560 and AtCg00570 and AtCg00580 and AtCg00690 and AtCg00700

3147. photosystem II, EC 1.10.3.9
   2 H2O, water [chloroplast] + 4 H+, proton [chloroplast] + 4 Photon [chloroplast] + 2 Plastoquinone-9 [chloroplast] + 0.00847227 prot_G00024 [chloroplast] + 0.00585607 prot_G00137 [chloroplast] + 0.00852701 prot_G00232 [chloroplast] + 0.0043989 prot_G00284 [chloroplast] + 0.00411388 prot_G00503 [chloroplast] + 0.00354605 prot_G00579 [chloroplast] + 0.0105973 prot_G00800 [chloroplast] + 0.00334461 prot_G00816 [chloroplast] + 0.00747528 prot_G01199 [chloroplast] + 0.0118793 prot_G01589 [chloroplast] + 0.0266649 prot_G01698 [chloroplast] + 0.0033811 prot_G01722 [chloroplast] + 0.0167511 prot_G01767 [chloroplast] + 0.0144323 prot_P56761 [chloroplast] + 0.00342562 prot_P56779 [chloroplast] + 0.00150243 prot_P56781 [chloroplast] + 0.0025454 prot_P56782 [chloroplast] + 0.00239724 prot_P56790 [chloroplast] + 0.00163125 prot_P60129 [chloroplast] + 0.00139477 prot_P61839 [chloroplast] + 0.00161446 prot_P62095 [chloroplast] + 0.00152104 prot_P62100 [chloroplast] + 0.00138054 prot_P62109 [chloroplast] + 0.00172321 prot_P62113 [chloroplast] => O2, oxygen [chloroplast] + 4 H+, proton [thylakoidLumen] + 2 Plastoquinol-9 [chloroplast]
   Genes: ATTanz_1_CG10300 and ATTanz_1_CG10540 and ATTanz_1_CG11350 and ATTanz_1_CG11460 and ATTanz_1_1G15490 and ATTanz_1_1G42390 and ATTanz_1_1G59910 and ATTanz_1_1G70640 and ATTanz_1_2G14190 and ATTanz_1_2G29960 and ATTanz_1_3G30260 and ATTanz_1_3G46540 and ATTanz_1_4G14150 and AtCg00070 and AtCg00080 and AtCg00220 and AtCg00270 and AtCg00300 and AtCg00550 and AtCg00560 and AtCg00570 and AtCg00580 and AtCg00690 and AtCg00700

3148. photosystem II, EC 1.10.3.9
   2 H2O, water [chloroplast] + 4 H+, proton [chloroplast] + 4 Photon [chloroplast] + 2 Plastoquinone-9 [chloroplast] + 0.00847227 prot_G00024 [chloroplast] + 0.00585607 prot_G00137 [chloroplast] + 0.00852701 prot_G00232 [chloroplast] + 0.0043989 prot_G00284 [chloroplast] + 0.00411388 prot_G00503 [chloroplast] + 0.00354605 prot_G00579 [chloroplast] + 0.0105973 prot_G00800 [chloroplast] + 0.00334461 prot_G00816 [chloroplast] + 0.00747528 prot_G01199 [chloroplast] + 0.0118793 prot_G01589 [chloroplast] + 0.0033811 prot_G01684 [chloroplast] + 0.0167511 prot_G01767 [chloroplast] + 0.014829 prot_G01779 [chloroplast] + 0.0144323 prot_P56761 [chloroplast] + 0.00342562 prot_P56779 [chloroplast] + 0.00150243 prot_P56781 [chloroplast] + 0.0025454 prot_P56782 [chloroplast] + 0.00239724 prot_P56790 [chloroplast] + 0.00163125 prot_P60129 [chloroplast] + 0.00139477 prot_P61839 [chloroplast] + 0.00161446 prot_P62095 [chloroplast] + 0.00152104 prot_P62100 [chloroplast] + 0.00138054 prot_P62109 [chloroplast] + 0.00172321 prot_P62113 [chloroplast] => O2, oxygen [chloroplast] + 4 H+, proton [thylakoidLumen] + 2 Plastoquinol-9 [chloroplast]
   Genes: ATTanz_1_CG10300 and ATTanz_1_CG10430 and ATTanz_1_CG11350 and ATTanz_1_CG11570 and ATTanz_1_1G15490 and ATTanz_1_1G42390 and ATTanz_1_1G59910 and ATTanz_1_1G70640 and ATTanz_1_2G14190 and ATTanz_1_2G29960 and ATTanz_1_3G30260 and ATTanz_1_3G46540 and ATTanz_1_4G14150 and AtCg00070 and AtCg00080 and AtCg00220 and AtCg00270 and AtCg00300 and AtCg00550 and AtCg00560 and AtCg00570 and AtCg00580 and AtCg00690 and AtCg00700

3149. photosystem II, EC 1.10.3.9
   2 H2O, water [chloroplast] + 4 H+, proton [chloroplast] + 4 Photon [chloroplast] + 2 Plastoquinone-9 [chloroplast] + 0.00847227 prot_G00024 [chloroplast] + 0.00585607 prot_G00137 [chloroplast] + 0.00852701 prot_G00232 [chloroplast] + 0.0043989 prot_G00284 [chloroplast] + 0.00411388 prot_G00503 [chloroplast] + 0.00354605 prot_G00579 [chloroplast] + 0.0105973 prot_G00800 [chloroplast] + 0.00334461 prot_G00816 [chloroplast] + 0.00747528 prot_G01199 [chloroplast] + 0.0033811 prot_G01684 [chloroplast] + 0.0266649 prot_G01698 [chloroplast] + 0.0118793 prot_G01706 [chloroplast] + 0.0167511 prot_G01767 [chloroplast] + 0.0144323 prot_P56761 [chloroplast] + 0.00342562 prot_P56779 [chloroplast] + 0.00150243 prot_P56781 [chloroplast] + 0.0025454 prot_P56782 [chloroplast] + 0.00239724 prot_P56790 [chloroplast] + 0.00163125 prot_P60129 [chloroplast] + 0.00139477 prot_P61839 [chloroplast] + 0.00161446 prot_P62095 [chloroplast] + 0.00152104 prot_P62100 [chloroplast] + 0.00138054 prot_P62109 [chloroplast] + 0.00172321 prot_P62113 [chloroplast] => O2, oxygen [chloroplast] + 4 H+, proton [thylakoidLumen] + 2 Plastoquinol-9 [chloroplast]
   Genes: ATTanz_1_CG10190 and ATTanz_1_CG10540 and ATTanz_1_CG11350 and ATTanz_1_CG11570 and ATTanz_1_1G15490 and ATTanz_1_1G42390 and ATTanz_1_1G59910 and ATTanz_1_1G70640 and ATTanz_1_2G14190 and ATTanz_1_2G29960 and ATTanz_1_3G30260 and ATTanz_1_3G46540 and ATTanz_1_4G14150 and AtCg00070 and AtCg00080 and AtCg00220 and AtCg00270 and AtCg00300 and AtCg00550 and AtCg00560 and AtCg00570 and AtCg00580 and AtCg00690 and AtCg00700

3150. photosystem II, EC 1.10.3.9
   2 H2O, water [chloroplast] + 4 H+, proton [chloroplast] + 4 Photon [chloroplast] + 2 Plastoquinone-9 [chloroplast] + 0.00847227 prot_G00024 [chloroplast] + 0.00585607 prot_G00137 [chloroplast] + 0.00852701 prot_G00232 [chloroplast] + 0.0043989 prot_G00284 [chloroplast] + 0.00411388 prot_G00503 [chloroplast] + 0.00354605 prot_G00579 [chloroplast] + 0.0105973 prot_G00800 [chloroplast] + 0.00334461 prot_G00816 [chloroplast] + 0.00747528 prot_G01199 [chloroplast] + 0.0033811 prot_G01684 [chloroplast] + 0.0266649 prot_G01696 [chloroplast] + 0.0118793 prot_G01726 [chloroplast] + 0.0170967 prot_G01731 [chloroplast] + 0.0144323 prot_P56761 [chloroplast] + 0.00342562 prot_P56779 [chloroplast] + 0.00150243 prot_P56781 [chloroplast] + 0.0025454 prot_P56782 [chloroplast] + 0.00239724 prot_P56790 [chloroplast] + 0.00163125 prot_P60129 [chloroplast] + 0.00139477 prot_P61839 [chloroplast] + 0.00161446 prot_P62095 [chloroplast] + 0.00152104 prot_P62100 [chloroplast] + 0.00138054 prot_P62109 [chloroplast] + 0.00172321 prot_P62113 [chloroplast] => O2, oxygen [chloroplast] + 4 H+, proton [thylakoidLumen] + 2 Plastoquinol-9 [chloroplast]
   Genes: ATTanz_1_CG10040 and ATTanz_1_CG10590 and ATTanz_1_CG11450 and ATTanz_1_CG11570 and ATTanz_1_1G15490 and ATTanz_1_1G42390 and ATTanz_1_1G59910 and ATTanz_1_1G70640 and ATTanz_1_2G14190 and ATTanz_1_2G29960 and ATTanz_1_3G30260 and ATTanz_1_3G46540 and ATTanz_1_4G14150 and AtCg00070 and AtCg00080 and AtCg00220 and AtCg00270 and AtCg00300 and AtCg00550 and AtCg00560 and AtCg00570 and AtCg00580 and AtCg00690 and AtCg00700

3151. photosystem II, EC 1.10.3.9
   2 H2O, water [chloroplast] + 4 H+, proton [chloroplast] + 4 Photon [chloroplast] + 2 Plastoquinone-9 [chloroplast] + 0.00847227 prot_G00024 [chloroplast] + 0.00585607 prot_G00137 [chloroplast] + 0.00852701 prot_G00232 [chloroplast] + 0.0043989 prot_G00284 [chloroplast] + 0.00411388 prot_G00503 [chloroplast] + 0.00354605 prot_G00579 [chloroplast] + 0.0105973 prot_G00800 [chloroplast] + 0.00334461 prot_G00816 [chloroplast] + 0.00747528 prot_G01199 [chloroplast] + 0.0118793 prot_G01589 [chloroplast] + 0.0033811 prot_G01722 [chloroplast] + 0.0170967 prot_G01731 [chloroplast] + 0.014829 prot_G01779 [chloroplast] + 0.0144323 prot_P56761 [chloroplast] + 0.00342562 prot_P56779 [chloroplast] + 0.00150243 prot_P56781 [chloroplast] + 0.0025454 prot_P56782 [chloroplast] + 0.00239724 prot_P56790 [chloroplast] + 0.00163125 prot_P60129 [chloroplast] + 0.00139477 prot_P61839 [chloroplast] + 0.00161446 prot_P62095 [chloroplast] + 0.00152104 prot_P62100 [chloroplast] + 0.00138054 prot_P62109 [chloroplast] + 0.00172321 prot_P62113 [chloroplast] => O2, oxygen [chloroplast] + 4 H+, proton [thylakoidLumen] + 2 Plastoquinol-9 [chloroplast]
   Genes: ATTanz_1_CG10300 and ATTanz_1_CG10430 and ATTanz_1_CG11450 and ATTanz_1_CG11460 and ATTanz_1_1G15490 and ATTanz_1_1G42390 and ATTanz_1_1G59910 and ATTanz_1_1G70640 and ATTanz_1_2G14190 and ATTanz_1_2G29960 and ATTanz_1_3G30260 and ATTanz_1_3G46540 and ATTanz_1_4G14150 and AtCg00070 and AtCg00080 and AtCg00220 and AtCg00270 and AtCg00300 and AtCg00550 and AtCg00560 and AtCg00570 and AtCg00580 and AtCg00690 and AtCg00700

3152. photosystem II, EC 1.10.3.9
   2 H2O, water [chloroplast] + 4 H+, proton [chloroplast] + 4 Photon [chloroplast] + 2 Plastoquinone-9 [chloroplast] + 0.00847227 prot_G00024 [chloroplast] + 0.00585607 prot_G00137 [chloroplast] + 0.00852701 prot_G00232 [chloroplast] + 0.0043989 prot_G00284 [chloroplast] + 0.00411388 prot_G00503 [chloroplast] + 0.00354605 prot_G00579 [chloroplast] + 0.0105973 prot_G00800 [chloroplast] + 0.00334461 prot_G00816 [chloroplast] + 0.00747528 prot_G01199 [chloroplast] + 0.0266649 prot_G01698 [chloroplast] + 0.0118793 prot_G01706 [chloroplast] + 0.0033811 prot_G01722 [chloroplast] + 0.0170967 prot_G01731 [chloroplast] + 0.0144323 prot_P56761 [chloroplast] + 0.00342562 prot_P56779 [chloroplast] + 0.00150243 prot_P56781 [chloroplast] + 0.0025454 prot_P56782 [chloroplast] + 0.00239724 prot_P56790 [chloroplast] + 0.00163125 prot_P60129 [chloroplast] + 0.00139477 prot_P61839 [chloroplast] + 0.00161446 prot_P62095 [chloroplast] + 0.00152104 prot_P62100 [chloroplast] + 0.00138054 prot_P62109 [chloroplast] + 0.00172321 prot_P62113 [chloroplast] => O2, oxygen [chloroplast] + 4 H+, proton [thylakoidLumen] + 2 Plastoquinol-9 [chloroplast]
   Genes: ATTanz_1_CG10190 and ATTanz_1_CG10540 and ATTanz_1_CG11450 and ATTanz_1_CG11460 and ATTanz_1_1G15490 and ATTanz_1_1G42390 and ATTanz_1_1G59910 and ATTanz_1_1G70640 and ATTanz_1_2G14190 and ATTanz_1_2G29960 and ATTanz_1_3G30260 and ATTanz_1_3G46540 and ATTanz_1_4G14150 and AtCg00070 and AtCg00080 and AtCg00220 and AtCg00270 and AtCg00300 and AtCg00550 and AtCg00560 and AtCg00570 and AtCg00580 and AtCg00690 and AtCg00700

3153. photosystem II, EC 1.10.3.9
   2 H2O, water [chloroplast] + 4 H+, proton [chloroplast] + 4 Photon [chloroplast] + 2 Plastoquinone-9 [chloroplast] + 0.00847227 prot_G00024 [chloroplast] + 0.00585607 prot_G00137 [chloroplast] + 0.00852701 prot_G00232 [chloroplast] + 0.0043989 prot_G00284 [chloroplast] + 0.00411388 prot_G00503 [chloroplast] + 0.00354605 prot_G00579 [chloroplast] + 0.0105973 prot_G00800 [chloroplast] + 0.00334461 prot_G00816 [chloroplast] + 0.00747528 prot_G01199 [chloroplast] + 0.0033811 prot_G01684 [chloroplast] + 0.0118793 prot_G01706 [chloroplast] + 0.0170967 prot_G01731 [chloroplast] + 0.014829 prot_G01779 [chloroplast] + 0.0144323 prot_P56761 [chloroplast] + 0.00342562 prot_P56779 [chloroplast] + 0.00150243 prot_P56781 [chloroplast] + 0.0025454 prot_P56782 [chloroplast] + 0.00239724 prot_P56790 [chloroplast] + 0.00163125 prot_P60129 [chloroplast] + 0.00139477 prot_P61839 [chloroplast] + 0.00161446 prot_P62095 [chloroplast] + 0.00152104 prot_P62100 [chloroplast] + 0.00138054 prot_P62109 [chloroplast] + 0.00172321 prot_P62113 [chloroplast] => O2, oxygen [chloroplast] + 4 H+, proton [thylakoidLumen] + 2 Plastoquinol-9 [chloroplast]
   Genes: ATTanz_1_CG10190 and ATTanz_1_CG10430 and ATTanz_1_CG11450 and ATTanz_1_CG11570 and ATTanz_1_1G15490 and ATTanz_1_1G42390 and ATTanz_1_1G59910 and ATTanz_1_1G70640 and ATTanz_1_2G14190 and ATTanz_1_2G29960 and ATTanz_1_3G30260 and ATTanz_1_3G46540 and ATTanz_1_4G14150 and AtCg00070 and AtCg00080 and AtCg00220 and AtCg00270 and AtCg00300 and AtCg00550 and AtCg00560 and AtCg00570 and AtCg00580 and AtCg00690 and AtCg00700

3154. photosystem II, EC 1.10.3.9
   2 H2O, water [chloroplast] + 4 H+, proton [chloroplast] + 4 Photon [chloroplast] + 2 Plastoquinone-9 [chloroplast] + 0.00847227 prot_G00024 [chloroplast] + 0.00585607 prot_G00137 [chloroplast] + 0.00852701 prot_G00232 [chloroplast] + 0.0043989 prot_G00284 [chloroplast] + 0.00411388 prot_G00503 [chloroplast] + 0.00354605 prot_G00579 [chloroplast] + 0.0105973 prot_G00800 [chloroplast] + 0.00334461 prot_G00816 [chloroplast] + 0.00747528 prot_G01199 [chloroplast] + 0.0118793 prot_G01575 [chloroplast] + 0.0266649 prot_G01619 [chloroplast] + 0.0033811 prot_G01684 [chloroplast] + 0.0170967 prot_G01731 [chloroplast] + 0.0144323 prot_P56761 [chloroplast] + 0.00342562 prot_P56779 [chloroplast] + 0.00150243 prot_P56781 [chloroplast] + 0.0025454 prot_P56782 [chloroplast] + 0.00239724 prot_P56790 [chloroplast] + 0.00163125 prot_P60129 [chloroplast] + 0.00139477 prot_P61839 [chloroplast] + 0.00161446 prot_P62095 [chloroplast] + 0.00152104 prot_P62100 [chloroplast] + 0.00138054 prot_P62109 [chloroplast] + 0.00172321 prot_P62113 [chloroplast] => O2, oxygen [chloroplast] + 4 H+, proton [thylakoidLumen] + 2 Plastoquinol-9 [chloroplast]
   Genes: ATTanz_1_CG10110 and ATTanz_1_CG10500 and ATTanz_1_CG11450 and ATTanz_1_CG11570 and ATTanz_1_1G15490 and ATTanz_1_1G42390 and ATTanz_1_1G59910 and ATTanz_1_1G70640 and ATTanz_1_2G14190 and ATTanz_1_2G29960 and ATTanz_1_3G30260 and ATTanz_1_3G46540 and ATTanz_1_4G14150 and AtCg00070 and AtCg00080 and AtCg00220 and AtCg00270 and AtCg00300 and AtCg00550 and AtCg00560 and AtCg00570 and AtCg00580 and AtCg00690 and AtCg00700

3155. photosystem II, EC 1.10.3.9
   2 H2O, water [chloroplast] + 4 H+, proton [chloroplast] + 4 Photon [chloroplast] + 2 Plastoquinone-9 [chloroplast] + 0.00847227 prot_G00024 [chloroplast] + 0.00585607 prot_G00137 [chloroplast] + 0.00852701 prot_G00232 [chloroplast] + 0.0043989 prot_G00284 [chloroplast] + 0.00411388 prot_G00503 [chloroplast] + 0.00354605 prot_G00579 [chloroplast] + 0.0105973 prot_G00800 [chloroplast] + 0.00334461 prot_G00816 [chloroplast] + 0.00747528 prot_G01199 [chloroplast] + 0.0106965 prot_G01588 [chloroplast] + 0.0033811 prot_G01684 [chloroplast] + 0.0266649 prot_G01698 [chloroplast] + 0.0170967 prot_G01717 [chloroplast] + 0.0144323 prot_P56761 [chloroplast] + 0.00342562 prot_P56779 [chloroplast] + 0.00150243 prot_P56781 [chloroplast] + 0.0025454 prot_P56782 [chloroplast] + 0.00239724 prot_P56790 [chloroplast] + 0.00163125 prot_P60129 [chloroplast] + 0.00139477 prot_P61839 [chloroplast] + 0.00161446 prot_P62095 [chloroplast] + 0.00152104 prot_P62100 [chloroplast] + 0.00138054 prot_P62109 [chloroplast] + 0.00172321 prot_P62113 [chloroplast] => O2, oxygen [chloroplast] + 4 H+, proton [thylakoidLumen] + 2 Plastoquinol-9 [chloroplast]
   Genes: ATTanz_1_CG10360 and ATTanz_1_CG10540 and ATTanz_1_CG11150 and ATTanz_1_CG11570 and ATTanz_1_1G15490 and ATTanz_1_1G42390 and ATTanz_1_1G59910 and ATTanz_1_1G70640 and ATTanz_1_2G14190 and ATTanz_1_2G29960 and ATTanz_1_3G30260 and ATTanz_1_3G46540 and ATTanz_1_4G14150 and AtCg00070 and AtCg00080 and AtCg00220 and AtCg00270 and AtCg00300 and AtCg00550 and AtCg00560 and AtCg00570 and AtCg00580 and AtCg00690 and AtCg00700

3156. photosystem II, EC 1.10.3.9
   2 H2O, water [chloroplast] + 4 H+, proton [chloroplast] + 4 Photon [chloroplast] + 2 Plastoquinone-9 [chloroplast] + 0.00847227 prot_G00024 [chloroplast] + 0.00585607 prot_G00137 [chloroplast] + 0.00852701 prot_G00232 [chloroplast] + 0.0043989 prot_G00284 [chloroplast] + 0.00411388 prot_G00503 [chloroplast] + 0.00354605 prot_G00579 [chloroplast] + 0.00334461 prot_G00816 [chloroplast] + 0.00721216 prot_G01079 [chloroplast] + 0.0106338 prot_G01365 [chloroplast] + 0.0118793 prot_G01589 [chloroplast] + 0.0266649 prot_G01619 [chloroplast] + 0.0170967 prot_G01673 [chloroplast] + 0.0033811 prot_G01765 [chloroplast] + 0.0144323 prot_P56761 [chloroplast] + 0.00342562 prot_P56779 [chloroplast] + 0.00150243 prot_P56781 [chloroplast] + 0.0025454 prot_P56782 [chloroplast] + 0.00239724 prot_P56790 [chloroplast] + 0.00163125 prot_P60129 [chloroplast] + 0.00139477 prot_P61839 [chloroplast] + 0.00161446 prot_P62095 [chloroplast] + 0.00152104 prot_P62100 [chloroplast] + 0.00138054 prot_P62109 [chloroplast] + 0.00172321 prot_P62113 [chloroplast] => O2, oxygen [chloroplast] + 4 H+, proton [thylakoidLumen] + 2 Plastoquinol-9 [chloroplast]
   Genes: ATTanz_1_CG10300 and ATTanz_1_CG10500 and ATTanz_1_CG11250 and ATTanz_1_CG11360 and ATTanz_1_1G15490 and ATTanz_1_1G42390 and ATTanz_1_1G59910 and ATTanz_1_1G70640 and ATTanz_1_2G14190 and ATTanz_1_2G29960 and ATTanz_1_3G30260 and ATTanz_1_4G28350 and ATTanz_1_5G66040 and AtCg00070 and AtCg00080 and AtCg00220 and AtCg00270 and AtCg00300 and AtCg00550 and AtCg00560 and AtCg00570 and AtCg00580 and AtCg00690 and AtCg00700

3157. photosystem II, EC 1.10.3.9
   2 H2O, water [chloroplast] + 4 H+, proton [chloroplast] + 4 Photon [chloroplast] + 2 Plastoquinone-9 [chloroplast] + 0.00847227 prot_G00024 [chloroplast] + 0.00585607 prot_G00137 [chloroplast] + 0.00852701 prot_G00232 [chloroplast] + 0.0043989 prot_G00284 [chloroplast] + 0.00411388 prot_G00503 [chloroplast] + 0.00354605 prot_G00579 [chloroplast] + 0.0105973 prot_G00800 [chloroplast] + 0.00334461 prot_G00816 [chloroplast] + 0.00747528 prot_G01199 [chloroplast] + 0.0118793 prot_G01589 [chloroplast] + 0.0266649 prot_G01619 [chloroplast] + 0.0170967 prot_G01673 [chloroplast] + 0.0033811 prot_G01684 [chloroplast] + 0.0144323 prot_P56761 [chloroplast] + 0.00342562 prot_P56779 [chloroplast] + 0.00150243 prot_P56781 [chloroplast] + 0.0025454 prot_P56782 [chloroplast] + 0.00239724 prot_P56790 [chloroplast] + 0.00163125 prot_P60129 [chloroplast] + 0.00139477 prot_P61839 [chloroplast] + 0.00161446 prot_P62095 [chloroplast] + 0.00152104 prot_P62100 [chloroplast] + 0.00138054 prot_P62109 [chloroplast] + 0.00172321 prot_P62113 [chloroplast] => O2, oxygen [chloroplast] + 4 H+, proton [thylakoidLumen] + 2 Plastoquinol-9 [chloroplast]
   Genes: ATTanz_1_CG10300 and ATTanz_1_CG10500 and ATTanz_1_CG11250 and ATTanz_1_CG11570 and ATTanz_1_1G15490 and ATTanz_1_1G42390 and ATTanz_1_1G59910 and ATTanz_1_1G70640 and ATTanz_1_2G14190 and ATTanz_1_2G29960 and ATTanz_1_3G30260 and ATTanz_1_3G46540 and ATTanz_1_4G14150 and AtCg00070 and AtCg00080 and AtCg00220 and AtCg00270 and AtCg00300 and AtCg00550 and AtCg00560 and AtCg00570 and AtCg00580 and AtCg00690 and AtCg00700

3158. photosystem II, EC 1.10.3.9
   2 H2O, water [chloroplast] + 4 H+, proton [chloroplast] + 4 Photon [chloroplast] + 2 Plastoquinone-9 [chloroplast] + 0.00847227 prot_G00024 [chloroplast] + 0.00585607 prot_G00137 [chloroplast] + 0.00852701 prot_G00232 [chloroplast] + 0.0043989 prot_G00284 [chloroplast] + 0.00411388 prot_G00503 [chloroplast] + 0.00354605 prot_G00579 [chloroplast] + 0.0105973 prot_G00800 [chloroplast] + 0.00334461 prot_G00816 [chloroplast] + 0.00747528 prot_G01199 [chloroplast] + 0.0118793 prot_G01575 [chloroplast] + 0.0033811 prot_G01684 [chloroplast] + 0.0266649 prot_G01696 [chloroplast] + 0.0167511 prot_G01767 [chloroplast] + 0.0144323 prot_P56761 [chloroplast] + 0.00342562 prot_P56779 [chloroplast] + 0.00150243 prot_P56781 [chloroplast] + 0.0025454 prot_P56782 [chloroplast] + 0.00239724 prot_P56790 [chloroplast] + 0.00163125 prot_P60129 [chloroplast] + 0.00139477 prot_P61839 [chloroplast] + 0.00161446 prot_P62095 [chloroplast] + 0.00152104 prot_P62100 [chloroplast] + 0.00138054 prot_P62109 [chloroplast] + 0.00172321 prot_P62113 [chloroplast] => O2, oxygen [chloroplast] + 4 H+, proton [thylakoidLumen] + 2 Plastoquinol-9 [chloroplast]
   Genes: ATTanz_1_CG10110 and ATTanz_1_CG10590 and ATTanz_1_CG11350 and ATTanz_1_CG11570 and ATTanz_1_1G15490 and ATTanz_1_1G42390 and ATTanz_1_1G59910 and ATTanz_1_1G70640 and ATTanz_1_2G14190 and ATTanz_1_2G29960 and ATTanz_1_3G30260 and ATTanz_1_3G46540 and ATTanz_1_4G14150 and AtCg00070 and AtCg00080 and AtCg00220 and AtCg00270 and AtCg00300 and AtCg00550 and AtCg00560 and AtCg00570 and AtCg00580 and AtCg00690 and AtCg00700

3159. photosystem II, EC 1.10.3.9
   2 H2O, water [chloroplast] + 4 H+, proton [chloroplast] + 4 Photon [chloroplast] + 2 Plastoquinone-9 [chloroplast] + 0.00847227 prot_G00024 [chloroplast] + 0.00585607 prot_G00137 [chloroplast] + 0.00852701 prot_G00232 [chloroplast] + 0.0043989 prot_G00284 [chloroplast] + 0.00411388 prot_G00503 [chloroplast] + 0.00354605 prot_G00579 [chloroplast] + 0.0105973 prot_G00800 [chloroplast] + 0.00334461 prot_G00816 [chloroplast] + 0.00747528 prot_G01199 [chloroplast] + 0.0106965 prot_G01588 [chloroplast] + 0.0266649 prot_G01698 [chloroplast] + 0.0033811 prot_G01765 [chloroplast] + 0.0167511 prot_G01767 [chloroplast] + 0.0144323 prot_P56761 [chloroplast] + 0.00342562 prot_P56779 [chloroplast] + 0.00150243 prot_P56781 [chloroplast] + 0.0025454 prot_P56782 [chloroplast] + 0.00239724 prot_P56790 [chloroplast] + 0.00163125 prot_P60129 [chloroplast] + 0.00139477 prot_P61839 [chloroplast] + 0.00161446 prot_P62095 [chloroplast] + 0.00152104 prot_P62100 [chloroplast] + 0.00138054 prot_P62109 [chloroplast] + 0.00172321 prot_P62113 [chloroplast] => O2, oxygen [chloroplast] + 4 H+, proton [thylakoidLumen] + 2 Plastoquinol-9 [chloroplast]
   Genes: ATTanz_1_CG10360 and ATTanz_1_CG10540 and ATTanz_1_CG11350 and ATTanz_1_CG11360 and ATTanz_1_1G15490 and ATTanz_1_1G42390 and ATTanz_1_1G59910 and ATTanz_1_1G70640 and ATTanz_1_2G14190 and ATTanz_1_2G29960 and ATTanz_1_3G30260 and ATTanz_1_3G46540 and ATTanz_1_4G14150 and AtCg00070 and AtCg00080 and AtCg00220 and AtCg00270 and AtCg00300 and AtCg00550 and AtCg00560 and AtCg00570 and AtCg00580 and AtCg00690 and AtCg00700

3160. photosystem II, EC 1.10.3.9
   2 H2O, water [chloroplast] + 4 H+, proton [chloroplast] + 4 Photon [chloroplast] + 2 Plastoquinone-9 [chloroplast] + 0.00847227 prot_G00024 [chloroplast] + 0.00585607 prot_G00137 [chloroplast] + 0.00852701 prot_G00232 [chloroplast] + 0.0043989 prot_G00284 [chloroplast] + 0.00411388 prot_G00503 [chloroplast] + 0.00354605 prot_G00579 [chloroplast] + 0.0105973 prot_G00800 [chloroplast] + 0.00334461 prot_G00816 [chloroplast] + 0.00747528 prot_G01199 [chloroplast] + 0.0106965 prot_G01588 [chloroplast] + 0.0033811 prot_G01664 [chloroplast] + 0.0266649 prot_G01698 [chloroplast] + 0.0170967 prot_G01731 [chloroplast] + 0.0144323 prot_P56761 [chloroplast] + 0.00342562 prot_P56779 [chloroplast] + 0.00150243 prot_P56781 [chloroplast] + 0.0025454 prot_P56782 [chloroplast] + 0.00239724 prot_P56790 [chloroplast] + 0.00163125 prot_P60129 [chloroplast] + 0.00139477 prot_P61839 [chloroplast] + 0.00161446 prot_P62095 [chloroplast] + 0.00152104 prot_P62100 [chloroplast] + 0.00138054 prot_P62109 [chloroplast] + 0.00172321 prot_P62113 [chloroplast] => O2, oxygen [chloroplast] + 4 H+, proton [thylakoidLumen] + 2 Plastoquinol-9 [chloroplast]
   Genes: ATTanz_1_CG10360 and ATTanz_1_CG10540 and ATTanz_1_CG11260 and ATTanz_1_CG11450 and ATTanz_1_1G15490 and ATTanz_1_1G42390 and ATTanz_1_1G59910 and ATTanz_1_1G70640 and ATTanz_1_2G14190 and ATTanz_1_2G29960 and ATTanz_1_3G30260 and ATTanz_1_3G46540 and ATTanz_1_4G14150 and AtCg00070 and AtCg00080 and AtCg00220 and AtCg00270 and AtCg00300 and AtCg00550 and AtCg00560 and AtCg00570 and AtCg00580 and AtCg00690 and AtCg00700

3161. photosystem II, EC 1.10.3.9
   2 H2O, water [chloroplast] + 4 H+, proton [chloroplast] + 4 Photon [chloroplast] + 2 Plastoquinone-9 [chloroplast] + 0.00847227 prot_G00024 [chloroplast] + 0.00585607 prot_G00137 [chloroplast] + 0.00852701 prot_G00232 [chloroplast] + 0.0043989 prot_G00284 [chloroplast] + 0.00411388 prot_G00503 [chloroplast] + 0.00354605 prot_G00579 [chloroplast] + 0.0105973 prot_G00800 [chloroplast] + 0.00334461 prot_G00816 [chloroplast] + 0.00747528 prot_G01199 [chloroplast] + 0.0106965 prot_G01588 [chloroplast] + 0.0170967 prot_G01673 [chloroplast] + 0.0266649 prot_G01698 [chloroplast] + 0.0033811 prot_G01722 [chloroplast] + 0.0144323 prot_P56761 [chloroplast] + 0.00342562 prot_P56779 [chloroplast] + 0.00150243 prot_P56781 [chloroplast] + 0.0025454 prot_P56782 [chloroplast] + 0.00239724 prot_P56790 [chloroplast] + 0.00163125 prot_P60129 [chloroplast] + 0.00139477 prot_P61839 [chloroplast] + 0.00161446 prot_P62095 [chloroplast] + 0.00152104 prot_P62100 [chloroplast] + 0.00138054 prot_P62109 [chloroplast] + 0.00172321 prot_P62113 [chloroplast] => O2, oxygen [chloroplast] + 4 H+, proton [thylakoidLumen] + 2 Plastoquinol-9 [chloroplast]
   Genes: ATTanz_1_CG10360 and ATTanz_1_CG10540 and ATTanz_1_CG11250 and ATTanz_1_CG11460 and ATTanz_1_1G15490 and ATTanz_1_1G42390 and ATTanz_1_1G59910 and ATTanz_1_1G70640 and ATTanz_1_2G14190 and ATTanz_1_2G29960 and ATTanz_1_3G30260 and ATTanz_1_3G46540 and ATTanz_1_4G14150 and AtCg00070 and AtCg00080 and AtCg00220 and AtCg00270 and AtCg00300 and AtCg00550 and AtCg00560 and AtCg00570 and AtCg00580 and AtCg00690 and AtCg00700

3162. photosystem II, EC 1.10.3.9
   2 H2O, water [chloroplast] + 4 H+, proton [chloroplast] + 4 Photon [chloroplast] + 2 Plastoquinone-9 [chloroplast] + 0.00847227 prot_G00024 [chloroplast] + 0.00585607 prot_G00137 [chloroplast] + 0.00852701 prot_G00232 [chloroplast] + 0.0043989 prot_G00284 [chloroplast] + 0.00411388 prot_G00503 [chloroplast] + 0.00354605 prot_G00579 [chloroplast] + 0.0105973 prot_G00800 [chloroplast] + 0.00334461 prot_G00816 [chloroplast] + 0.00747528 prot_G01199 [chloroplast] + 0.0106965 prot_G01588 [chloroplast] + 0.0170967 prot_G01673 [chloroplast] + 0.0033811 prot_G01684 [chloroplast] + 0.014829 prot_G01779 [chloroplast] + 0.0144323 prot_P56761 [chloroplast] + 0.00342562 prot_P56779 [chloroplast] + 0.00150243 prot_P56781 [chloroplast] + 0.0025454 prot_P56782 [chloroplast] + 0.00239724 prot_P56790 [chloroplast] + 0.00163125 prot_P60129 [chloroplast] + 0.00139477 prot_P61839 [chloroplast] + 0.00161446 prot_P62095 [chloroplast] + 0.00152104 prot_P62100 [chloroplast] + 0.00138054 prot_P62109 [chloroplast] + 0.00172321 prot_P62113 [chloroplast] => O2, oxygen [chloroplast] + 4 H+, proton [thylakoidLumen] + 2 Plastoquinol-9 [chloroplast]
   Genes: ATTanz_1_CG10360 and ATTanz_1_CG10430 and ATTanz_1_CG11250 and ATTanz_1_CG11570 and ATTanz_1_1G15490 and ATTanz_1_1G42390 and ATTanz_1_1G59910 and ATTanz_1_1G70640 and ATTanz_1_2G14190 and ATTanz_1_2G29960 and ATTanz_1_3G30260 and ATTanz_1_3G46540 and ATTanz_1_4G14150 and AtCg00070 and AtCg00080 and AtCg00220 and AtCg00270 and AtCg00300 and AtCg00550 and AtCg00560 and AtCg00570 and AtCg00580 and AtCg00690 and AtCg00700